# Cardiolipin Biosynthesis CL(10:0/10:0/20:0/20:1(11Z)) (SMP0002823, PW003621)

Organism: Saccharomyces cerevisiae
Category: Metabolite Pathway / Metabolic

## Description
The biosynthesis of cardiolipin (CL) begins in the endoplasmic reticulum. Glycerone phosphate interacts with an NADPH resulting in the release of NADP and glycerol 3-phosphate. Glycerol 3-phosphate reacts with glycerol-3-phosphate O-acyltransferase resulting in the release of 1-acyl-sn-glycerol 3-phosphate (lysophosphatidic acid or LysoPA). The resulting compound reacts with an acyl-CoA via lysophosphatidate acyltransferase, resulting in the release of a phosphatidic acid (PA or 1,2-diacyl-sn-glycerol 3-phosphate). Phosphatidic acid is transported to the mitochondrial outer membrane. Once in, it gets transported into the mitochondrial inner membrane. The phosphatidic acid reacts with cytidine triphosphate through a phosphatidate cytidyltransferase resulting in the release of a CDP-diacylglycerol (CDP-DG). The resulting compound reacts with a glycerol 3-phosphate through a CDP-diacylglycerol-glycerol-3-phosphate 3-phosphatidyltransferase resulting in the release of cytidine monophosphate and phosphatidylglycerophosphate (PGP). PGP reacts with phosphatidylglycerophosphatase GEP4 resulting in the release of phosphatidylglycerol (PG). PG reacts with a CDP-DG through a cardiolipin synthase resulting in the release of CL and cytidine monophosphate. Cardiolipin remodelling begins with the removal of an acyl chain to form 1-monolysocardiolipin (1-MLCL) via the lipase Cld1p. This is followed by the enzyme Taz1p transferring an acyl chain from a phospholipid (e.g. phosphatidylcholine) to reform cardiolipin.

## Proteins
Glycerol-3-phosphate O-acyltransferase 2 (GPT2, P36148); Glycerol-3-phosphate O-acyltransferase 1 (SCT1, P32784); acyl-CoA:lyso-phospholipid acyltransferase (ALE1, Q08548); Probable 1-acyl-sn-glycerol-3-phosphate acyltransferase (SLC1, P33333); Lipase 4 (TGL4, P36165); Lysophosphatidic acid:oleoyl-CoA acyltransferase 1 (LOA1, Q06508); Lipase 5 (TGL5, Q12043); CDP-diacylglycerol--glycerol-3-phosphate 3-phosphatidyltransferase (PGS1, P25578); Phosphatidate cytidylyltransferase, mitochondrial (TAM41, P53230); Phosphatidylglycerophosphatase GEP4, mitochondrial (GEP4, P38812); Protein UPS1, mitochondrial (UPS1, Q05776); Mitochondrial distribution and morphology protein 34 (MDM34, P53083); Phosphatidate cytidylyltransferase (CDS1, P38221); Mitochondrial distribution and morphology protein 35 (MDM35, O60200); Maintenance of mitochondrial morphology protein 1 (MMM1, P41800); Mitochondrial distribution and morphology protein 10 (MDM10, P18409); Mitochondrial distribution and morphology protein 12 (MDM12, Q92328); Cardiolipin synthase (CMP-forming) (CRD1, Q07560); lipase Cldp1 (CENPK1137D_3078, N1P9W4); transacylase Taz1p (CENPK1137D_1833, N1NWI7)

## Metabolites
(2E)-Hexadecenoyl-CoA; 1-MLCL(0:0/10:0/10:0/20:0); 1-palmitoylglycerol 3-phosphate; 2-MLCL(10:0/10:0/20:0/0:0); CDP-DG(10:0/10:0); CDP-DG(20:0/20:1(11Z)); CL(10:0/10:0/20:0/20:1(11Z)); Coenzyme A; Cytidine monophosphate; Cytidine triphosphate; Glycerol 3-phosphate; Glycerone phosphate; Hydrogen Ion; NADP; NADPH; PA(10:0/10:0); PG(10:0/10:0); PGP(10:0/10:0); Palmityl-CoA; Phosphate; Pyrophosphate; Water

## Reactions
1. Hydrogen Ion + Glycerone phosphate + NADPH => NADP + Glycerol 3-phosphate
2. (2E)-Hexadecenoyl-CoA + Glycerol 3-phosphate => Coenzyme A + 1-palmitoylglycerol 3-phosphate; catalyst: Glycerol-3-phosphate O-acyltransferase (GPT2, SCT1)
3. Palmityl-CoA + 1-palmitoylglycerol 3-phosphate => Coenzyme A + PA(10:0/10:0); catalyst: oleoyl-CoA: lysophosphatidate acyltransferase (LOA1, ALE1, TGL4, SLC1, TGL5)
4. Transport: PA(10:0/10:0) [Mitochondrial Outer Membrane] => PA(10:0/10:0) [Inner Membrane]; transporter: Ups1/Mdm35p heterodimer (UPS1, MDM35)
5. Transport: PA(10:0/10:0) [Endoplasmic Reticulum] => PA(10:0/10:0) [Mitochondrial Outer Membrane]; transporter: ERMES COMPLEX (MMM1, MDM12, MDM10, MDM34)
6. Cytidine triphosphate + Hydrogen Ion + PA(10:0/10:0) => CDP-DG(10:0/10:0) + Pyrophosphate; catalyst: Phosphatidate cytidylyltransferase (CDS1, TAM41); EC 2.7.7.41
7. CDP-DG(10:0/10:0) + Glycerol 3-phosphate => Cytidine monophosphate + PGP(10:0/10:0) + Hydrogen Ion; catalyst: CDP-diacylglycerol--glycerol-3-phosphate 3-phosphatidyltransferase (PGS1); EC 2.7.8.5
8. PGP(10:0/10:0) + Water => PG(10:0/10:0) + Phosphate; catalyst: Phosphatidylglycerophosphatase GEP4, mitochondrial (GEP4); EC 3.1.3.27
9. CDP-DG(20:0/20:1(11Z)) + PG(10:0/10:0) => Cytidine monophosphate + CL(10:0/10:0/20:0/20:1(11Z)) + Hydrogen Ion; catalyst: Cardiolipin synthase (CMP-forming) (CRD1); EC 2.7.8.41
10. CL(10:0/10:0/20:0/20:1(11Z)) => CL(10:0/10:0/20:0/20:1(11Z)) (the change is not specified)
11. CL(10:0/10:0/20:0/20:1(11Z)) => 1-MLCL(0:0/10:0/10:0/20:0); catalyst: lipase Cldp1 (CENPK1137D_3078)
12. 1-MLCL(0:0/10:0/10:0/20:0) => 2-MLCL(10:0/10:0/20:0/0:0)
13. 2-MLCL(10:0/10:0/20:0/0:0) => 2-MLCL(10:0/10:0/20:0/0:0) (the change is not specified)
14. 2-MLCL(10:0/10:0/20:0/0:0) => CL(10:0/10:0/20:0/20:1(11Z)); catalyst: transacylase Taz1p (CENPK1137D_1833)

## References
PMID 8196651, PMID 7961476, PMID 15210723, PMID 7476212, PMID 8789261, PMID 9169874, PMID 11544256, PMID 8196765, PMID 24374639, PMID 7608137, PMID 1332308, PMID 8972579, PMID 8203164